AGORA2 Actinobacillus pleuropneumoniae S8: Tryptophan metabolism
Organism: Actinobacillus pleuropneumoniae S8
16 reactions and 22 genes.

reaction | equation | compartment | EC | gene rule | PMID
5HLTDL: 5-Hydroxy-L-Tryptophan Decarboxy-Lyase | 5-hydroxy-L-tryptophan + H+ → CO2 + Serotonin | cytosol | 4.1.1.28 | B838_RS0105560 or WP_005619892.1 | -
5HXKYNDCL: 5-Hydroxykynurenamine Decarboxy-Lyase | 5-hydroxykynurenine + H+ → 5-Hydroxykynurenamine + CO2 | cytosol | 4.1.1.28 | B838_RS0105560 or WP_005619892.1 | -
ACACT1r: Acetyl Coenzyme A C-Acetyltransferase | 2 Acetyl-CoA ⇌ Acetoacetyl-CoA + CoA | cytosol | 2.3.1.9 | B838_RS0100165 or (WP_005617388.1 or B838_RS0100165) | -
ANS: anthranilate synthase | chorismate + L-glutamine → anthranilate + L-glutamate + H+ + Pyruvate | cytosol | 4.1.3.27 | 1224142.3.1523_1.peg or 1224142.3.1524_2.peg | -
ANPRT: anthranilate phosphoribosyltransferase | anthranilate + 5-Phospho-alpha-D-ribose 1-diphosphate → Diphosphate + N-(5-Phospho-D-ribosyl)anthranilate | cytosol | 2.4.2.18 | 1224142.3.1525_5.peg | -
PRAI: phosphoribosylanthranilate isomerase | N-(5-Phospho-D-ribosyl)anthranilate ⇌ 1-(2-Carboxyphenylamino)-1-deoxy-D-ribulose 5-phosphate | cytosol | 5.3.1.24 | 1224142.3.58_9_6.peg | -
IGPS: indole-3-glycerol-phosphate synthase | 1-(2-Carboxyphenylamino)-1-deoxy-D-ribulose 5-phosphate + H+ → C-(3-Indolyl)-glycerol 3-phosphate + CO2 + H2O | cytosol | 4.1.1.48 | 1224142.3.58_9_6.peg | -
TRPS1: tryptophan synthase (indoleglycerol phosphate) | C-(3-Indolyl)-glycerol 3-phosphate + L-serine → Glyceraldehyde 3-phosphate + H2O + L-tryptophan | cytosol | 4.2.1.20 | 1224142.3.1711_10.peg or 1224142.3.1712_11.peg | -
TRPS3r: (1S,2R)-1-C-(indol-3-yl)glycerol 3-phosphate | C-(3-Indolyl)-glycerol 3-phosphate ⇌ Glyceraldehyde 3-phosphate + Indole | cytosol | 4.2.1.20 | (B838_RS0108710 and B838_RS0108705) or B838_RS0101830 | -
TRPS2: tryptophan synthase (indole) | Indole + L-serine → H2O + L-tryptophan | cytosol | 4.2.1.122, 4.2.1.20 | (B838_RS0108710 and B838_RS0108705) or B838_RS0101830 | -
LTDCL: L-Tryptophan Decarboxy-Lyase | H+ + L-tryptophan → CO2 + Tryptamine | cytosol | 4.1.1.28 | WP_005619892.1 or B838_RS0105560 | -
ANS2: anthranilate synthase 2 | chorismate + Ammonium → anthranilate + H2O + H+ + Pyruvate | cytosol | 4.1.3.27 | B838_RS0107755 and B838_RS0107760 | -
FEDHPNTOR: 5-(2-Formylethyl)-4,6-dihydroxypicolinate: NADP+ Oxidoreductase | 5-(beta-Formylethyl)-4,6-dihydroxypicolinate + H2O + NADP+ ⇌ 5-(beta-Carboxyethyl)-4,6-dihydroxypicolinate + 2 H+ + NADPH | cytosol | - | WP_017357680.1 or WP_005617709.1 or B838_RS0102570 or B838_RS0102145 | -
FEDHPOR: 5-(2-Formylethyl)-4,6-dihydroxypicolinate: NAD+ Oxidoreductase | 5-(beta-Formylethyl)-4,6-dihydroxypicolinate + H2O + NAD+ ⇌ 5-(beta-Carboxyethyl)-4,6-dihydroxypicolinate + 2 H+ + NADH | cytosol | - | WP_005617709.1 or B838_RS0102570 or B838_RS0102145 or WP_017357680.1 | -
HMR_4227: Catalase | 2 3-hydroxyanthranilate + 4 O2 → Cinnavalininate + 2 Hydrogen peroxide + 4 H+ + 2 superoxide | cytosol | 1.11.1.6 | WP_012478468.1 or B838_RS0109100 | -
PCLAD: Picolinic Acid Decarboxylase | cis,cis-2-amino-3-(3-oxoprop-1-enyl)but-2-enedioate + H+ → 2-aminomuconate 6-semialdehyde(1-) + CO2 | cytosol | 4.1.1.45 | WP_005617321.1 | -

Genes: B838_RS0105560, WP_005619892.1, B838_RS0100165, WP_005617388.1, 1224142.3.1525_5.peg, 1224142.3.1523_1.peg, 1224142.3.1524_2.peg, B838_RS0107755, B838_RS0107760, WP_017357680.1, WP_005617709.1, B838_RS0102570, B838_RS0102145, WP_012478468.1, B838_RS0109100, 1224142.3.58_9_6.peg, WP_005617321.1, 1224142.3.1711_10.peg, 1224142.3.1712_11.peg, B838_RS0108710, B838_RS0108705, B838_RS0101830